One subsystem of 592978.41 (emmamglass/ProbioticsAndWomensHealth), a genome-scale metabolic model of Mediterraneibacter faecis: 13 reactions and 26 genes.
The model file names no subsystems; reactions are grouped by the subsystem or pathway that their identifiers have in BiGG, VMH, KEGG or MetaCyc, so a group may be only a fragment of its pathway.
Gene identifiers with a prefix, such as rto:RTO_13580, appear to be sequence matches in KEGG and can belong to other species.

reaction | equation | compartment | EC | gene rule | PMID
L-ASPARTATE-OXIDASE-RXN | H2O + O2 + L-Aspartate => NH3 + H2O2 + Oxaloacetate | cytosol | 1.4.3.16, 1.4.3.2 | rto:RTO_13580 | -
2-oxoglutarate-glutamate aminotransferase | 2-Oxoglutarate + L-Aspartate <=> L-Glutamate + Oxaloacetate | cytosol | 2.6.1.1 | rto:RTO_17910 | -
Glutamate-Ammonia Ligase | ATP + NH3 + L-Glutamate => ADP + Phosphate + L-Glutamine + H+ | cytosol | 6.3.1.2 | rto:RTO_14420 or rto:RTO_29470 | -
GLUN | H2O + L-Glutamine => NH3 + L-Glutamate | cytosol | 3.5.1.2, 3.5.1.38, 6.3.5.4 | rto:RTO_26220 or ctc:CTC_01706 or haxi:HAALTHF_04080n or rto:RTO_26230 | -
GOGAT | NADP + 2 L-Glutamate <=> NADPH + 2-Oxoglutarate + L-Glutamine + H+ | cytosol | 1.4.1.13 | rto:RTO_06290 or rto:RTO_15840 or sva:SVA_2724 or bbay:A4V04_07485 or phx:KGNDJEFE_01414 or rto:RTO_21770 or rto:RTO_15850 | -
Glutamate Dehydrogenase 2 | H2O + NADP + L-Glutamate <=> NADPH + NH3 + 2-Oxoglutarate + H+ | cytosol | 1.4.1.3, 1.4.1.4 | rto:RTO_06290 or rto:RTO_15840 or rto:RTO_19900 or sva:SVA_2724 or bbay:A4V04_07485 or phx:KGNDJEFE_01414 or rto:RTO_21770 or rto:RTO_15850 | -
ALT | 2-Oxoglutarate + L-Alanine <=> Pyruvate + L-Glutamate | cytosol | 2.6.1.2 | bbp:BBPR_0840 or rto:RTO_18920 | -
Glucosamine--Fructose-6-Phosphate Aminotransferase (Isomerizing) | L-Glutamine + D-fructose-6-phosphate <=> L-Glutamate + D-Glucosamine phosphate | cytosol | 2.6.1.16 | rto:RTO_15290 | -
AS | H2O + ATP + L-Aspartate + L-Glutamine => L-Asparagine + PPi + AMP + L-Glutamate + 2 H+ | cytosol | 6.3.5.4 | rto:RTO_06950 or rto:RTO_16880 | -
L-Aspartate ammonia-lyase | L-Aspartate <=> NH3 + Fumarate | cytosol | 3.5.1.38, 4.3.1.1 | slr:L21SP2_1966 | -
2-(Nomega-L-arginino)succinate arginine-lyase (fumarate-forming) | L-Argininosuccinate <=> L-Arginine + Fumarate | cytosol | 4.3.2.1 | rto:RTO_03750 or cbol:CGC65_22565 | -
L-Aspartate:ammonia ligase (AMP-forming) | ATP + NH3 + L-Aspartate => PPi + AMP + 2 H+ + L-Asparagine | cytosol | 6.3.1.1, 6.3.5.4 | rto:RTO_15950 | -
ARGSS | ATP + L-Aspartate + Citrulline => PPi + AMP + 2 H+ + L-Argininosuccinate | cytosol | 6.3.4.5 | rto:RTO_26370 | -

Subsystem: Alanine, aspartate and glutamate metabolism